Xenobiotics metabolism in Enterococcus faecalis ERV72
Subsystem of AGORA2 Enterococcus faecalis ERV72, a genome-scale metabolic model of Enterococcus faecalis ERV72, version 2.01. It holds 32 reactions and 28 genes.

1. 5-Amino-4-imidazole carboxylate synthase
   5-Aminoimidazole + Carbon dioxide <-> 4-Amino-5-imidazolecarboxylic acid + proton  (cytosol)
   Genes: WP_002355939.1

2. alcophosphamide:NAD+ oxidoreductase
   Aldophosphamide + proton + Nicotinamide adenine dinucleotide - reduced <-> Alcophosphamide + Nicotinamide adenine dinucleotide  (cytosol)
   Genes: HMPREF1339_RS10900 or HMPREF1339_RS17010 or WP_002359028.1 or HMPREF1339_RS05860 or WP_002382342.1

3. 2-carboxybenzaldehyde dehydrogenase
   Water + Nicotinamide adenine dinucleotide + o-Formylbenzoic acid <-> 2 proton + Nicotinamide adenine dinucleotide - reduced + Phthalate  (cytosol)
   Genes: WP_002382160.1 or HMPREF1339_RS13830

4. 3-Carboxy-2-hydroxymuconate semialdehyde decarboxylase
   2-Hydroxymuconate semialdehyde + Carbon dioxide <-> 3-Carboxy-2-hydroxymuconate semialdehyde + proton  (cytosol)
   Genes: WP_002355939.1

5. cyclic-imide amidohydrolase (decyclicizing)
   Water + 2,5-Pyrroledione <-> proton + Maleamate  (cytosol)
   Genes: WP_002382662.1 or HMPREF1339_RS05495

6. Bis(4-chlorophenyl)methane carboxylase
   Bis(4-chlorophenyl)methane + Carbon dioxide <-> Bis(4-chlorophenyl)acetate + proton  (cytosol)
   Genes: WP_002355939.1

7. cis-3-Chloro-2-propene-1-ol:NAD+ oxidoreductase
   cis-3-Chloro-2-propene-1-ol + Nicotinamide adenine dinucleotide <-> cis-3-Chloroallyl aldehyde + proton + Nicotinamide adenine dinucleotide - reduced  (cytosol)
   Genes: HMPREF1339_RS17010 or WP_002359028.1 or HMPREF1339_RS10900 or WP_002382342.1 or HMPREF1339_RS05860

8. Cyromazine hydrolase
   Cyclopropylmelamine + Water + proton <-> N-Cyclopropylammeline + Ammonium  (cytosol)
   Genes: HMPREF1339_RS12860

9. N-Cyclopropylammeline Hydrolase
   N-Cyclopropylammeline + Water + proton <-> N-Cyclopropylammelide + Ammonium  (cytosol)
   Genes: HMPREF1339_RS12860

10. N-Cyclopropylammelide Hydrolase
   N-Cyclopropylammelide + Water + proton <-> Cyanuric acid + Cyclopropylamine  (cytosol)
   Genes: HMPREF1339_RS12860

11. Cephalosporin-C acetylhdrolase
   Cephalosporin C + Water <-> Acetate + Deacetylcephalosporin C + proton  (cytosol)
   Genes: WP_002383919.1

12. Dichloromethane chloride-lyase (chloride-hydrolysing)
   Dichloromethane + Water <-> 2 Hydrochloric Acid + formaldehyde  (cytosol)
   Genes: HMPREF1339_RS04800 or WP_002382554.1

13. formaldehyde:NAD+ oxidoreductase (mycothiol-formylating)
   formaldehyde + Mycothiol + Nicotinamide adenine dinucleotide <-> proton + Nicotinamide adenine dinucleotide - reduced + S-Formylmycothiol  (cytosol)
   Genes: HMPREF1339_RS13830 or WP_002382160.1

14. 5-deoxy-5-fluorocytidine aminohydrolase
   5-Deoxy-5-fluorocytidine + Water + proton <-> 5-Deoxy-5-fluorouridine + Ammonium  (cytosol)
   Genes: HMPREF1339_RS15815

15. N-Formimino-L-aspartate hydroxylase
   N-Formimino-L-aspartate <-> Water + Imidazolone acetate  (cytosol)
   Genes: HMPREF1339_RS15545 or HMPREF1339_RS18195

16. N-Formimino-L-aspartate iminohydrolase
   Water + N-Formimino-L-aspartate <-> N-Formyl-L-aspartate + Ammonium  (cytosol)
   Genes: HMPREF1339_RS18135

17. 5-fluorouridine monophosphate:diphosphate phospho-alpha-D-ribosyl-transferase
   5-Fluorouracil + proton + 5-Phospho-alpha-D-ribose 1-diphosphate <-> 5-Fluorouridine monophosphate + Diphosphate  (cytosol)
   Genes: WP_002382407.1 or HMPREF1339_RS10200

18. 2-Hydroxy-cyclohexan-1-one amidohydrolase
   epsilon-Caprolactam + Water <-> 6-Aminohexanoate  (cytosol)
   Genes: HMPREF1339_RS18195 or HMPREF1339_RS15545

19. 2-Hydroxyisophthalate Decarboxylase
   proton + 2-Hydroxy-1,3-benzenedicarboxylic acid <-> Carbon dioxide + Salicylic acid, o-Hydroxybenzoic acid  (cytosol)
   Genes: WP_002355939.1

20. Trichloroethanol:NAD+ Oxidoreductase, EC 1.1.1.1
   Chloral Hydrate + proton + Nicotinamide adenine dinucleotide - reduced -> Trichloroethanol + Water + Nicotinamide adenine dinucleotide  (cytosol)
   Genes: HMPREF1339_RS10900 or HMPREF1339_RS17010 or WP_002359028.1 or HMPREF1339_RS05860 or WP_002382342.1

21. 4-Hydroxymethylsalicylaldehyde: NAD+ Oxidoreductase
   2-Hydroxy-4-hydroxymethyl-benzaldehyde + Water + Nicotinamide adenine dinucleotide <-> 4-Hydroxymethylsalicylate + 2 proton + Nicotinamide adenine dinucleotide - reduced  (cytosol)
   Genes: WP_002382160.1 or HMPREF1339_RS13830

22. 1-Hydroxy-2-naphthaldehyde: NAD+ Oxidoreductase
   1-Hydroxy-2-naphthaldehyde + Water + Nicotinamide adenine dinucleotide <-> 1-Hydroxy-2-naphthoate + 2 proton + Nicotinamide adenine dinucleotide - reduced  (cytosol)
   Genes: HMPREF1339_RS13830 or WP_002382160.1

23. 4-hydroxy-5-phenyltetrahydro-1,3-oxazin-2-one:NAD+ oxidoreductase
   4-Hydroxy-5-phenyltetrahydro-1,3-oxazin-2-one + Nicotinamide adenine dinucleotide <-> 5-Phenyl-1,3-oxazinane-2,4-dione + proton + Nicotinamide adenine dinucleotide - reduced  (cytosol)
   Genes: HMPREF1339_RS10900 or WP_002359028.1 or HMPREF1339_RS17010 or WP_002382342.1 or HMPREF1339_RS05860

24. ATP:5-methyldeoxycytidine-5-phosphate phosphotransferase
   ATP + Deoxy-5-methylcytidylate <-> 5-Methyldeoxycytidine diphosphate + ADP  (cytosol)
   Genes: WP_002356761.1

25. 3-Methylsalicylaldehyde: NAD+ Oxidoreductase
   Water + 2-Hydroxy-3-methylbenzaldehyde + Nicotinamide adenine dinucleotide <-> 3-Methylsalicylate + 2 proton + Nicotinamide adenine dinucleotide - reduced  (cytosol)
   Genes: HMPREF1339_RS13830 or WP_002382160.1

26. 1-Naphthaldehyde: NAD+ Oxidoreductase
   1-Naphthaldehyde + Water + Nicotinamide adenine dinucleotide <-> alpha-Naphthoic acid + 2 proton + Nicotinamide adenine dinucleotide - reduced  (cytosol)
   Genes: WP_002382160.1 or HMPREF1339_RS13830

27. 2-Naphthaldehyde: NAD+ Oxidoreductase
   2-Naphthaldehyde + Water + Nicotinamide adenine dinucleotide <-> beta-Naphthoic acid + 2 proton + Nicotinamide adenine dinucleotide - reduced  (cytosol)
   Genes: HMPREF1339_RS13830 or WP_002382160.1

28. 2-phenyl-1,3-propanediol monocarbamate:NAD+ oxidoreductase
   2-Phenyl-1,3-propanediol monocarbamate + Nicotinamide adenine dinucleotide <-> 3-Carbamoyl-2-phenylpropionaldehyde + proton + Nicotinamide adenine dinucleotide - reduced  (cytosol)
   Genes: WP_002382342.1 or HMPREF1339_RS05860 or HMPREF1339_RS10900 or HMPREF1339_RS17010 or WP_002359028.1

29. ATP:streptomycin 6-phosphotransferase
   ATP + Streptomycin <-> ADP + Streptomycin 6-phosphate  (cytosol)
   Genes: HMPREF1339_RS11940 or WP_002355594.1

30. trans-3-Chloro-2-propene-1-ol:NAD+ oxidoreductase
   Nicotinamide adenine dinucleotide + trans-3-Chloro-2-propene-1-ol <-> proton + Nicotinamide adenine dinucleotide - reduced + trans-3-Chloroallyl aldehyde  (cytosol)
   Genes: HMPREF1339_RS17010 or WP_002359028.1 or HMPREF1339_RS10900 or HMPREF1339_RS05860 or WP_002382342.1

31. 6-thioinosine 5-monophosphate:NAD+ oxidoreductase
   6-Thioinosine 5-monophosphate + Water + Nicotinamide adenine dinucleotide <-> 6-Thioxanthine 5-monophosphate + proton + Nicotinamide adenine dinucleotide - reduced  (cytosol)
   Genes: WP_002355966.1

32. ATP:viomycin O-phosphotransferase
   ATP + Viomycin <-> ADP + proton + O-Phosphoviomycin  (cytosol)
   Genes: HMPREF1339_RS13035 or WP_002383476.1 or WP_002383001.1 or WP_002356498.1